Inositol phosphate metabolism in Streptococcus pneumoniae 2090008
Subsystem of AGORA2 Streptococcus pneumoniae 2090008, a genome-scale metabolic model of Streptococcus pneumoniae 2090008, version 2.01. It holds 3 reactions and 1 gene.

1. Myo-Inositol 1-Phosphatase (MI1PP), EC 3.1.3.25
   H2O + 1D-myo-inositol 1-phosphate(2-) -> myo-inositol + phosphate  (cytosol)
   Genes: AMCSP20_RS10200

2. Myo-Inositol 3-Phosphatase (MI3PP), EC 3.1.3.25
   H2O + 1D-myo-inositol 3-phosphate(2-) -> myo-inositol + phosphate  (cytosol)
   Genes: AMCSP20_RS10200

3. Myo-Inositol 4-Phosphatase (MI4PP), EC 3.1.3.25
   H2O + 1D-myo-inositol 4-phosphate(2-) -> myo-inositol + phosphate  (cytosol)
   Genes: AMCSP20_RS10200